Path2Models BMID000000141954: Glyoxylate and dicarboxylate metabolism
Organism: Salmonella typhimurium (strain 4/74)
35 reactions and 65 genes.
The model assigns no subsystems; reactions are grouped by the KEGG pathway of their KEGG reaction, so a group may be only a fragment of its pathway. Arrows are two-way because the pipeline did not curate directions.

reaction | equation | compartment | EC | gene rule | PMID
isocitrate hydro-lyase (cis-aconitate-forming) | H2O + cis-aconitate(3-) <-> isocitrate(3-) | intracellular | 4.2.1.3 | STM474_0167 or STM474_1727 | -
isocitrate glyoxylate-lyase (succinate-forming) | isocitrate(3-) <-> succinate(2-) + glyoxylate | intracellular | 4.1.3.1 | STM474_4373 | -
acetyl-CoA:glyoxylate C-acetyltransferase (thioester-hydrolysing, carboxymethyl-forming) | H2O + acetyl-CoA(4-) + glyoxylate <-> H(+) + CoA + (S)-malate | intracellular | 2.3.3.9, 4.1.3.2 | STM474_4372 or MetaCyc_GH9O_5165_MONOMER | -
(S)-malate:NAD+ oxidoreductase | H(+) + NADH(2-) + oxaloacetate <-> NAD(+) + (S)-malate | intracellular | 1.1.1.299, 1.1.1.37, 1.1.1.38 | STM474_3519 | -
(S)-Malate:CoA ligase (ADP-forming) | CoA + ATP + (S)-malate <-> (S)-malyl-CoA + ADP + phosphate | intracellular | 6.2.1.9 | MetaCyc_GH9O_2790_MONOMER | -
(3S)-3-carboxy-3-hydroxypropanoyl-CoA glyoxylate-lyase (acetyl-CoA-forming) | acetyl-CoA(4-) + glyoxylate <-> (S)-malyl-CoA | intracellular | 4.1.3.24 | - | -
D-Glycerate:NAD+ 2-oxidoreductase | H(+) + NADH(2-) + 3-hydroxypyruvate <-> D-glycerate + NAD(+) | intracellular | 1.1.1.26, 1.1.1.29, 1.1.1.79, 1.1.1.81 | STM474_1130 | -
ATP:(R)-glycerate 3-phosphotransferase | H(+) + 3-phospho-D-glycerate + ADP <-> D-glycerate + ATP | intracellular | 2.7.1.31 | STM474_0546 or STM474_3104 or STM474_3404 or MetaCyc_GH9O_3032_MONOMER | -
D-Glycerate:NADP+ 2-oxidoreductase | H(+) + 3-hydroxypyruvate + NADPH <-> D-glycerate + NADP(+) | intracellular | 1.1.1.79, 1.1.1.81, 1.1.1.92 | STM474_1130 | -
(R)-Glycerate:NAD+ oxidoreductase | H(+) + NADH(2-) + 2-hydroxy-3-oxopropanoate <-> D-glycerate + NAD(+) | intracellular | 1.1.1.-, 1.1.1.60 | STM474_0540 or STM474_3405 or MetaCyc_GH9O_4044_MONOMER | -
(R)-Glycerate:NADP+ oxidoreductase | H(+) + 2-hydroxy-3-oxopropanoate + NADPH <-> D-glycerate + NADP(+) | intracellular | 1.1.1.60 | STM474_0540 or STM474_3405 or MetaCyc_GH9O_4044_MONOMER | -
glycolate:NADP+ oxidoreductase | H(+) + NADPH + glyoxylate <-> glycolate + NADP(+) | intracellular | 1.1.1.26, 1.1.1.79 | STM474_1130 | -
2-Phosphoglycolate phosphohydrolase | H2O + 2-phosphonatoglycolate(3-) <-> glycolate + phosphate | intracellular | 3.1.3.18 | STM474_3649 or MetaCyc_GH9O_4322_MONOMER | -
Glycolate:oxygen 2-oxidoreductase | hydrogen peroxide + glyoxylate <-> glycolate + dioxygen | intracellular | 1.1.3.-, 1.1.3.15 | STM474_1130 | -
Glycolate:NAD+ oxidoreductase | H(+) + NADH(2-) + glyoxylate <-> glycolate + NAD(+) | intracellular | 1.1.1.26, 1.1.1.29, 1.1.1.79 | STM474_1130 | -
glycolate:acceptor 2-oxidoreductase | AH2 + glyoxylate <-> glycolate + an oxidized electron acceptor | intracellular | 1.1.99.14 | STM474_1130 or MetaCyc_GH9O_696_MONOMER | -
Formate:NAD+ oxidoreductase | formate + NAD(+) <-> NADH(2-) + CO(2) | intracellular | 1.2.1.2 | STM474_1581 or STM474_1582 or STM474_1583 or STM474_4214 or STM474_4215 or STM474_4216 or STM474_4481 or MetaCyc_GH9O_3533_MONOMER | -
glyoxylate carboxy-lyase (dimerizing; tartronate-semialdehyde-forming) | H(+) + 2 glyoxylate <-> CO(2) + 2-hydroxy-3-oxopropanoate | intracellular | 4.1.1.47 | STM474_0538 or MetaCyc_GH9O_3039_MONOMER | -
hydroxypyruvate aldose-ketose-isomerase | 3-hydroxypyruvate <-> 2-hydroxy-3-oxopropanoate | intracellular | 5.3.1.22 | STM474_0539 or STM474_3055 or MetaCyc_GH9O_3038_MONOMER | -
glycine synthase | glycine + (6S)-5,6,7,8-tetrahydrofolate + NAD(+) <-> NADH(2-) + CO(2) + NH4(+) + (6R)-5,10-methylenetetrahydrofolate | intracellular | 1.4.4.2, 1.8.1.4, 2.1.2.10 | STM474_3201 or STM474_3202 or MetaCyc_GH9O_3794_MONOMER | -
5,10-Methylenetetrahydrofolate:glycine hydroxymethyltransferase | (6R)-5,10-methylenetetrahydrofolate + H2O + glycine <-> L-serine + (6S)-5,6,7,8-tetrahydrofolate | intracellular | 2.1.2.1 | STM474_2659 or STM474_3202 or MetaCyc_GH9O_373_MONOMER or MetaCyc_GH9O_2587_MONOMER | -
L-Serine:glyoxylate aminotransferase | L-serine + glyoxylate <-> glycine + 3-hydroxypyruvate | intracellular | 2.6.1.45 | STM474_2659 | -
10-Formyltetrahydrofolate amidohydrolase | H2O + 10-formyltetrahydrofolate(2-) <-> H(+) + formate + (6S)-5,6,7,8-tetrahydrofolate | intracellular | 3.5.1.10 | STM474_1773 or MetaCyc_GH9O_1482_MONOMER | -
N-Formyl-L-glutamate amidohydrolase | formate + L-glutamate <-> N-formyl-L-glutamate(2-) + H2O | intracellular | 3.5.1.68 | - | -
1,2-Ethanediol:NAD+ oxidoreductase | H(+) + NADH(2-) + glycolaldehyde <-> ethylene glycol + NAD(+) | intracellular | 1.1.1.77 | STM474_3118 | -
L-Glutamate:ammonia ligase (ADP-forming) | H(+) + L-glutamine zwitterion + ADP + phosphate <-> NH4(+) + ATP + L-glutamate | intracellular | 6.3.1.2 | STM474_4185 or STM474_1536 or MetaCyc_GH9O_4960_MONOMER | -
L-glutamate:ferredoxin oxidoreductase (transaminating) | 2 H(+) + 2 reduced ferredoxin + 2-oxoglutarate + L-glutamine zwitterion <-> 2 oxidized ferredoxin + 2 L-glutamate | intracellular | 1.4.7.1 | MetaCyc_GH9O_4143_MONOMER or MetaCyc_GH9O_4144_MONOMER | -
hydrogen-peroxide:hydrogen-peroxide oxidoreductase | 2 H2O + dioxygen <-> 2 hydrogen peroxide | intracellular | 1.11.1.21, 1.11.1.6 | STM474_1323 or MetaCyc_GH9O_2019_MONOMER | -
D-Ribulose 1,5-bisphosphate oxygenase | 2 H(+) + 3-phospho-D-glycerate + 2-phosphonatoglycolate(3-) <-> D-ribulose 1,5-bisphosphate(4-) + dioxygen | intracellular | 4.1.1.-, 4.1.1.39 | STM474_4146 | -
4-hydroxy-2-oxoglutarate glyoxylate-lyase (pyruvate-forming) | pyruvate + glyoxylate <-> 4-hydroxy-2-oxoglutarate(2-) | intracellular | 4.1.1.3, 4.1.2.14, 4.1.3.16 | STM474_1916 | -
citrate hydro-lyase (cis-aconitate-forming) | H2O + cis-aconitate(3-) <-> citrate | intracellular | 4.2.1.3, 4.2.1.4 | STM474_0167 or STM474_1727 or MetaCyc_GH9O_196_MONOMER or MetaCyc_GH9O_1536_MONOMER | -
acetyl-CoA:oxaloacetate C-acetyltransferase (thioester-hydrolysing) | H2O + acetyl-CoA(4-) + oxaloacetate <-> H(+) + CoA + citrate | intracellular | 2.3.3.1, 2.3.3.3, 4.1.3.7 | STM474_0753 or STM474_0062 or STM474_0063 or STM474_0064 or STM474_0642 or STM474_0643 or STM474_0644 or STM474_3269 or MetaCyc_GH9O_2799_MONOMER | -
Acetyl-CoA:acetyl-CoA C-acetyltransferase | CoA + acetoacetyl-CoA(4-) <-> 2 acetyl-CoA(4-) | intracellular | 2.3.1.16, 2.3.1.9 | STM474_3166 | -
(R,R)-tartrate hydro-lyase (oxaloacetate-forming) | H2O + oxaloacetate <-> L-tartrate | intracellular | 4.2.1.32, 4.2.1.81 | STM474_3514 or STM474_3515 or MetaCyc_GH9O_4170_MONOMER or MetaCyc_GH9O_4171_MONOMER | -
(3R)-3-Hydroxybutanoyl-CoA hydro-lyase | H2O + crotonoyl-CoA(4-) <-> (R)-3-hydroxybutanoyl-CoA(4-) | intracellular | 1.1.1.36, 4.2.1.55 | - | -

Genes: STM474_0167, STM474_1727, MetaCyc_GH9O_196_MONOMER, MetaCyc_GH9O_1536_MONOMER, STM474_0753, STM474_0062, STM474_0063, STM474_0064, STM474_0642, STM474_0643, STM474_0644, STM474_3269, MetaCyc_GH9O_2799_MONOMER, STM474_3519, STM474_3166, STM474_4185, STM474_1536, MetaCyc_GH9O_4960_MONOMER, STM474_0546, STM474_3104, STM474_3404, MetaCyc_GH9O_3032_MONOMER, STM474_2659, STM474_3202, MetaCyc_GH9O_373_MONOMER, MetaCyc_GH9O_2587_MONOMER, STM474_1130, STM474_4372, MetaCyc_GH9O_5165_MONOMER, STM474_0539, STM474_3055, MetaCyc_GH9O_3038_MONOMER, STM474_1916, STM474_4373, STM474_1773, MetaCyc_GH9O_1482_MONOMER, STM474_1581, STM474_1582, STM474_1583, STM474_4214, STM474_4215, STM474_4216, STM474_4481, MetaCyc_GH9O_3533_MONOMER, STM474_3118, STM474_0540, STM474_3405, MetaCyc_GH9O_4044_MONOMER, STM474_0538, MetaCyc_GH9O_3039_MONOMER, STM474_3514, STM474_3515, MetaCyc_GH9O_4170_MONOMER, MetaCyc_GH9O_4171_MONOMER, STM474_3649, MetaCyc_GH9O_4322_MONOMER, STM474_3201, MetaCyc_GH9O_3794_MONOMER, STM474_1323, MetaCyc_GH9O_2019_MONOMER, STM474_4146, MetaCyc_GH9O_696_MONOMER, MetaCyc_GH9O_4143_MONOMER, MetaCyc_GH9O_4144_MONOMER, MetaCyc_GH9O_2790_MONOMER